One subsystem of I48 (AGStecher/OMM12-Resource), a genome-scale metabolic model of Bacteroides caecimuris: 27 reactions and 7 genes.

1. phosphate:oxaloacetate carboxy-lyase (adding phosphate;phosphoenolpyruvate-forming), EC 4.1.1.31
   CO2 + H2O + Phosphoenolpyruvate => H+ + Phosphate + Oxaloacetate  (cytosol)

2. acetyl-CoA:oxaloacetate C-acetyltransferase (thioester-hydrolysing), EC 2.3.3.3, 2.3.3.16, 2.3.3.1, 4.1.3.7
   H2O + Acetyl-CoA + Oxaloacetate => H+ + CoA + Citrate  (cytosol)
   Genes: QQR16643_1

3. citrate hydroxymutase, EC 4.2.1.3, 4.2.1.4
   Citrate <=> Isocitrate  (cytosol)
   Genes: QQR16641_1

4. Isocitrate:NADP+ oxidoreductase (decarboxylating), EC 1.1.1.42
   NADP + Isocitrate => CO2 + 2-Oxoglutarate + NADPH  (cytosol)
   Genes: QQR16642_1

5. Isocitrate:NADP+ oxidoreductase (decarboxylating), EC 1.1.1.42
   NADP + Isocitrate <=> H+ + NADPH + Oxalosuccinate  (cytosol)
   Genes: QQR16642_1

6. oxalosuccinate carboxy-lyase (2-oxoglutarate-forming), EC 1.1.1.42
   H+ + Oxalosuccinate => CO2 + 2-Oxoglutarate  (cytosol)
   Genes: QQR16642_1

7. Isocitrate:NADP+ oxidoreductase, EC 1.1.1.42
   NADP + D-threo-Isocitric acid <=> H+ + NADPH + Oxalosuccinate  (cytosol)
   Genes: QQR16642_1

8. Isocitrate:NADP+ oxidoreductase, EC 1.1.1.42
   NADP + D-erythro-Isocitric acid <=> H+ + NADPH + Oxalosuccinate  (cytosol)
   Genes: QQR16642_1

9. isocitrate hydro-lyase (cis-aconitate-forming), EC 4.2.1.3, 4.2.1.4
   Isocitrate <=> H2O + cis-Aconitate  (cytosol)
   Genes: QQR16641_1

10. citrate hydro-lyase (cis-aconitate-forming), EC 4.2.1.3, 4.2.1.4
   Citrate <=> H2O + cis-Aconitate  (cytosol)
   Genes: QQR16641_1

11. isocitrate hydro-lyase (cis-aconitate-forming), EC 4.2.1.3, 4.2.1.4
   D-threo-Isocitric acid <=> H2O + cis-Aconitate  (cytosol)
   Genes: QQR16641_1

12. isocitrate hydro-lyase (cis-aconitate-forming), EC 4.2.1.3, 4.2.1.4
   D-erythro-Isocitric acid <=> H2O + cis-Aconitate  (cytosol)
   Genes: QQR16641_1

13. citrate hydroxymutase, EC 4.2.1.3, 4.2.1.4
   Citrate <=> D-threo-Isocitric acid  (cytosol)
   Genes: QQR16641_1

14. Isocitrate:NADP+ oxidoreductase (decarboxylating), EC 1.1.1.42
   NADP + D-threo-Isocitric acid => CO2 + 2-Oxoglutarate + NADPH  (cytosol)
   Genes: QQR16642_1

15. citrate hydroxymutase, EC 4.2.1.3, 4.2.1.4
   Citrate <=> D-erythro-Isocitric acid  (cytosol)
   Genes: QQR16641_1

16. Isocitrate:NADP+ oxidoreductase (decarboxylating), EC 1.1.1.42
   NADP + D-erythro-Isocitric acid => CO2 + 2-Oxoglutarate + NADPH  (cytosol)
   Genes: QQR16642_1

17. (S)-Malate:oxygen oxidoreductase, EC 1.1.5.4, 1.1.3.3
   O2 + L-Malate => Oxaloacetate + H2O2  (cytosol)

18. (S)-malate hydro-lyase (fumarate-forming), EC 4.2.1.2
   L-Malate <=> H2O + Fumarate  (cytosol)
   Genes: QQR16498_1

19. fumarate reductase, EC 1.3.5.1
   Fumarate + Menaquinol 8 => Succinate + Menaquinone 8  (cytosol)
   Genes: (QQR15814_1 or QQR15897_1) and QQR15896_1

20. fumarate reductase complex (i.e. FRD, involved in anaerobic respiration, repressed in aerobic respiration), EC 1.3.5.1
   Succinate + Ubiquinone-8 => Fumarate + Ubiquinol-8  (cytosol)
   Genes: QQR15814_1 or QQR15897_1

21. fumarate reductase, EC 1.3.5.1
   Fumarate + 2-Demethylmenaquinol 8 => Succinate + 2-Demethylmenaquinone 8  (cytosol)
   Genes: (QQR15814_1 or QQR15897_1) and QQR15896_1

22. Succinic dehydrogenase, EC 1.3.5.1
   Succinate + Ubiquinone-6 => Fumarate + Ubiquinol-6  (cytosol)
   Genes: QQR15814_1 or QQR15897_1

23. succinate dehydrogenase (menaquinol 7:0 proton), EC 1.3.5.1
   Fumarate [cytosol] + mql7 [extracellular space] <=> Succinate [cytosol] + Menaquinone 7 [extracellular space]
   Genes: (QQR15814_1 or QQR15897_1) and QQR15896_1

24. succinate dehydrogenase (methylmenaquinol 7: 0proton), EC 1.3.5.1
   Fumarate [cytosol] + methymenaquinol 7 [extracellular space] => Succinate [cytosol] + methylmenaquinone 7 [extracellular space]
   Genes: (QQR15814_1 or QQR15897_1) and QQR15896_1

25. Malate dehydrogenase (menaquinone 8 as acceptor), EC 1.1.5.4, 1.1.3.3
   L-Malate + Menaquinone 8 => Oxaloacetate + Menaquinol 8  (cytosol)

26. FAD-dependent malate dehydrogenase, EC 1.1.5.4, 1.1.3.3
   L-Malate + Ubiquinone-8 => Oxaloacetate + Ubiquinol-8  (cytosol)

27. MDH4, EC 1.1.5.4, 1.1.3.3
   L-Malate + Menaquinone6 => Oxaloacetate + Menaquinol6  (cytosol)

Genes: QQR16642_1, QQR16643_1, QQR16498_1, QQR16641_1, QQR15814_1, QQR15897_1, QQR15896_1

Subsystem: partial TCA cycle (obligate autotrophs)